One subsystem of model_glucose_p_val_ethanol (bioasp/seed2lp), a genome-scale metabolic model of Escherichia coli str. K-12 substr. MG1655: 10 reactions and 9 genes.
The model file names no subsystems; reactions are grouped by the subsystem or pathway that their identifiers have in BiGG, VMH, KEGG or MetaCyc, so a group may be only a fragment of its pathway.

1. Phosphoribosylpyrophosphate synthetase, EC 2.7.6.1
   ATP + Alpha-D-Ribose 5-phosphate <=> AMP + H+ + 5-Phospho-alpha-D-ribose 1-diphosphate  (cytosol)
   Genes: prs [b1207]

2. ATP phosphoribosyltransferase, EC 2.4.2.17
   ATP + 5-Phospho-alpha-D-ribose 1-diphosphate => Diphosphate + 1-(5-Phosphoribosyl)-ATP  (cytosol)
   Genes: hisG [b2019]

3. Phosphoribosyl-ATP pyrophosphatase, EC 3.6.1.31
   H2O + 1-(5-Phosphoribosyl)-ATP => H+ + Diphosphate + 1-(5-Phosphoribosyl)-AMP  (cytosol)
   Genes: hisI [b2026]

4. Phosphoribosyl-AMP cyclohydrolase, EC 3.5.4.19
   H2O + 1-(5-Phosphoribosyl)-AMP => 1-(5-Phosphoribosyl)-5-[(5-phosphoribosylamino)methylideneamino]imidazole-4-carboxamide  (cytosol)
   Genes: hisI [b2026]

5. 1-(5-phosphoribosyl)-5-[(5-phosphoribosylamino)methylideneamino)imidazole-4-carboxamide isomerase, EC 5.3.1.16
   1-(5-Phosphoribosyl)-5-[(5-phosphoribosylamino)methylideneamino]imidazole-4-carboxamide <=> 5-[(5-phospho-1-deoxyribulos-1-ylamino)methylideneamino]-1-(5-phosphoribosyl)imidazole-4-carboxamide  (cytosol)
   Genes: hisA [b2024]

6. Imidazole-glycerol-3-phosphate synthase, EC 4.1.3.-, 2.4.2.-
   L-Glutamine + 5-[(5-phospho-1-deoxyribulos-1-ylamino)methylideneamino]-1-(5-phosphoribosyl)imidazole-4-carboxamide => 5-Amino-1-(5-Phospho-D-ribosyl)imidazole-4-carboxamide + D-erythro-1-(Imidazol-4-yl)glycerol 3-phosphate + L-Glutamate + H+  (cytosol)
   Genes: hisH [b2023] and hisF [b2025]

7. Imidazoleglycerol-phosphate dehydratase, EC 4.2.1.19
   D-erythro-1-(Imidazol-4-yl)glycerol 3-phosphate => H2O + 3-(Imidazol-4-yl)-2-oxopropyl phosphate  (cytosol)
   Genes: hisB [b2022]

8. Histidinol-phosphate transaminase, EC 2.6.1.9
   L-Glutamate + 3-(Imidazol-4-yl)-2-oxopropyl phosphate => 2-Oxoglutarate + L-Histidinol phosphate  (cytosol)
   Genes: hisC [b2021]

9. Histidinol-phosphatase, EC 3.1.3.15
   H2O + L-Histidinol phosphate => L-Histidinol + Phosphate  (cytosol)
   Genes: hisB [b2022]

10. Histidinol dehydrogenase, EC 1.1.1.23
   H2O + L-Histidinol + 2 NAD+ => 3 H+ + L-Histidine + 2 NADH  (cytosol)
   Genes: hisD [b2020]

Subsystem: Histidine metabolism